Selenocompound metabolism - Limosilactobacillus fermentum IFO 3956
KEGG pathway lfe00450
Organism: Limosilactobacillus fermentum IFO 3956 (Prokaryotes > Bacteria > Bacilli > Limosilactobacillus)
Genes are placed on KEGG's reference pathway by orthology. The organism may not use every step.
Class: Metabolism > Metabolism of other amino acids

Reactions:
  L-Selenocysteine => L-Alanine + Hydrogen selenide. L-Selenocysteine + Reduced acceptor <=> Hydrogen selenide + L-Alanine + Acceptor (R03599, EC 4.4.1.16). Catalysed by cysteine desulfurase / selenocysteine lyase: LAF_1094.
  L-Selenocysteine => L-Selenocystathionine. O-Phosphorylhomoserine + L-Selenocysteine <=> L-Selenocystathionine + Orthophosphate (R04944, EC 2.5.1.48). Catalysed by cystathionine gamma-synthase: LAF_0815.
  L-Selenocystathionine => Selenohomocysteine. L-Selenocystathionine + H2O <=> Selenohomocysteine + Ammonia + Pyruvate (R04941, EC 4.4.1.13). Catalysed by cysteine-S-conjugate beta-lyase: LAF_0973, LAF_0814; cysteine-S-conjugate beta-lyase: LAF_0942.
  L-Selenomethionine => Selenomethionyl-tRNA(Met). ATP + L-Selenomethionine + tRNA(Met) <=> AMP + Diphosphate + Selenomethionyl-tRNA(Met) (R04773, EC 6.1.1.10). Catalysed by methionyl-tRNA synthetase: LAF_0186.
  L-Selenocysteine => L-Selenocystathionine. O-Succinyl-L-homoserine + L-Selenocysteine <=> L-Selenocystathionine + Succinate (R04946, EC 2.5.1.48). Catalysed by cystathionine gamma-synthase: LAF_0815.
  Selenite => Hydrogen selenide. Hydrogen selenide + 3 NADP+ + 3 H2O <=> Selenite + 3 NADPH + 5 H+ (R03596, EC 1.8.1.9). Catalysed by thioredoxin reductase (NADPH): LAF_0410.
  Methylselenic acid => Methaneselenol. 2 NADPH + 2 H+ + Methylselenic acid <=> 2 NADP+ + 2 H2O + Methaneselenol (R09372, EC 1.8.1.9). Catalysed by thioredoxin reductase (NADPH): LAF_0410.
